Vitamin B6 metabolism in an organism or community that the file does not name
Subsystem of PSTv1 (gregmedlock/psy_recon), a genome-scale metabolic model of an organism or community that the file does not name. It holds 7 reactions and 4 genes.
The model file names no subsystems; reactions are grouped by the subsystem or pathway that their identifiers have in BiGG, VMH, KEGG or MetaCyc, so a group may be only a fragment of its pathway.

1. O-Phospho-4-hydroxy-L-threonine:2-oxoglutarate aminotransferase (rxn03445_c), EC 2.6.1.52
   4-(Phosphonooxy)-threonine + 2-Oxoglutarate ⇌ 2-Oxo-3-hydroxy-4-phosphobutanoate + L-Glutamate  (cytosol)
   Genes: PSPTO_1746

2. 4-phospho-D-erythronate:NAD+ 2-oxidoreductase (rxn02939_c), EC 1.1.1.290
   4-Phosphoerythronate + NAD ⇌ NADH + H+ + 2-Oxo-3-hydroxy-4-phosphobutanoate  (cytosol)
   Genes: PSPTO_2019

3. ATP:pyridoxal 5'-phosphotransferase (rxn00124_c), EC 2.7.1.35
   Pyridoxal + ATP ⇌ ADP + Pyridoxal phosphate + H+  (cytosol)
   Genes: PSPTO_5521

4. ATP:pyridoxine 5'-phosphotransferase (rxn01396_c), EC 2.7.1.-, 2.7.1.35
   Pyridoxol + ATP ⇌ Pyridoxine phosphate + ADP + H+  (cytosol)
   Genes: PSPTO_5521

5. Pyridoxine 5-phosphate:oxygen oxidoreductase (deaminating) (rxn00209_c), EC 1.4.3.5
   O2 + Pyridoxine phosphate → Pyridoxal phosphate + H2O2  (cytosol)
   Genes: PSPTO_4116

6. ATP:pyridoxal 5'-phosphotransferase (rxn01807_c), EC 2.7.1.35
   PM + ATP ⇌ ADP + H+ + Pyridoxamine phosphate  (cytosol)
   Genes: PSPTO_5521

7. Pyridoxamine-5'-phosphate:oxygen oxidoreductase (deaminating) (rxn00208_c), EC 1.4.3.5
   Pyridoxamine phosphate + H2O + O2 → Pyridoxal phosphate + NH3 + H2O2  (cytosol)
   Genes: PSPTO_4116

Genes: PSPTO_1746, PSPTO_4116, PSPTO_2019, PSPTO_5521